Valine, leucine and isoleucine degradation in an organism or community that the file does not name
Subsystem of GCF_001421785 (apachecolab/GEM-Generation-Pipeline), a genome-scale metabolic model of an organism or community that the file does not name. It holds 9 reactions and 12 genes.
The model file names no subsystems; reactions are grouped by the subsystem or pathway that their identifiers have in BiGG, VMH, KEGG or MetaCyc, so a group may be only a fragment of its pathway.

1. 3-hydroxyacyl-CoA dehydratase (3-hydroxyisobutyryl-CoA) (mitochondria), EC 4.2.1.17
   2-Methylprop-2-enoyl-CoA + H2O -> (S)-3-Hydroxyisobutyryl-CoA  (cytosol)
   Genes: WP_056421739.1 or WP_056423511.1 or WP_056423971.1 or WP_056426915.1

2. 2 Methylprop 2 enoyl CoA  2 Methylbut 2 enoyl CoA, EC 4.2.1.17
   Trans-2-Methylbut-2-enoyl-CoA + H2O -> (S)-3-Hydroxy-2-methylbutyryl-CoA  (cytosol)
   Genes: WP_056421739.1 or WP_056423511.1 or WP_056423971.1 or WP_056426915.1

3. 3 hydroxyacyl CoA dehydrogenase  2 Methylacetoacetyl CoA, EC 1.1.1.178, 1.1.1.35
   (S)-3-Hydroxy-2-methylbutyryl-CoA + NAD+ <-> 2-Methyl-3-acetoacetyl-CoA + H+ + NADH  (cytosol)
   Genes: WP_056422366.1

4. 2-Methylacetyl-CoA thiolase, EC 2.3.1.16, 2.3.1.9
   2-Methyl-3-acetoacetyl-CoA + CoA -> Acetyl-CoA + Propanoyl-CoA  (cytosol)
   Genes: WP_056423340.1

5. Methylcrotonoyl-CoA carboxylase, EC 6.4.1.4
   3-Methylbut-2-enoyl-CoA + ATP + Bicarbonate -> 3-Methylglutaconyl-CoA + ADP + H+ + Phosphate  (cytosol)
   Genes: WP_056424123.1 and WP_056426812.1

6. Methylglutaconyl-CoA hydratase, EC 4.2.1.18
   3-Methylglutaconyl-CoA + H2O <-> Hydroxymethylglutaryl CoA  (cytosol)

7. 2-oxoisovalerate dehydrogenase (acylating; 4-methyl-2-oxopentaoate), EC 1.2.1.25
   4-Methyl-2-oxopentanoate + CoA + NAD+ <-> CO2 + Isovaleryl-CoA + NADH  (cytosol)
   Genes: WP_235523964.1 or (WP_056421833.1 and WP_056421835.1 and WP_056426463.1)

8. 2-oxoisovalerate dehydrogenase (acylating; 3-methyl-2-oxobutanoate), EC 1.2.1.25
   3-Methyl-2-oxobutanoate + CoA + NAD+ -> CO2 + Isobutyryl-CoA + NADH  (cytosol)
   Genes: WP_235523964.1 or (WP_056421833.1 and WP_056421835.1 and WP_056426463.1)

9. 2-oxoisovalerate dehydrogenase (acylating; 3-methyl-2-oxopentanoate), EC 1.2.1.25
   (S)-3-Methyl-2-oxopentanoate + CoA + NAD+ -> 2-Methylbutanoyl-CoA + CO2 + NADH  (cytosol)
   Genes: WP_235523964.1 or (WP_056421833.1 and WP_056421835.1 and WP_056426463.1)

Genes: WP_056421739.1, WP_056423511.1, WP_056423971.1, WP_056426915.1, WP_056422366.1, WP_056423340.1, WP_056424123.1, WP_056426812.1, WP_235523964.1, WP_056421833.1, WP_056421835.1, WP_056426463.1